One subsystem of AGORA2 Escherichia coli 2362 75, a genome-scale metabolic model of Escherichia coli 2362 75, version 2.01: 1138 reactions (part 6 of 6).

reaction | equation | compartment | EC | gene rule | PMID
d_Serine transport via proton symport, periplasmatic | H+ [periplasm] + D-serine [periplasm] <=> H+ [cytosol] + D-serine [cytosol] | several | - | - | -
L-serine diffusion extracellular to periplasm | L-serine [extracellular space] <=> L-serine [periplasm] | several | - | - | -
Major Facilitator (Mfs) Tcdb:2.A.18.8.1, periplasmatic | H+ [periplasm] + L-serine [periplasm] => H+ [cytosol] + L-serine [cytosol] | several | - | - | -
Major Facilitator (Mfs) Tcdb:2.A.1.44.1, periplasmatic | L-serine [periplasm] <=> L-serine [cytosol] | several | - | - | -
Nw 1689 Acyl Glucuronide diffusion extracellular to periplasm | Nw 1689 Acyl Glucuronide [extracellular space] <=> Nw 1689 Acyl Glucuronide [periplasm] | several | - | - | -
Glucuronate transport in via proton symport Nw 1689 Acyl Glucuronide, periplasmatic | H+ [periplasm] + Nw 1689 Acyl Glucuronide [periplasm] => H+ [cytosol] + Nw 1689 Acyl Glucuronide [cytosol] | several | - | - | -
beta-glucuronidase reaction product export Nw 1689 (N-Dealkylated Safinamide), periplasmatic | Nw 1689 (N-Dealkylated Safinamide) [cytosol] => Nw 1689 (N-Dealkylated Safinamide) [periplasm] | several | - | - | -
Nw 1689 (N-Dealkylated Safinamide) diffusion extracellular to periplasm | Nw 1689 (N-Dealkylated Safinamide) [extracellular space] <=> Nw 1689 (N-Dealkylated Safinamide) [periplasm] | several | - | - | -
Sulfathiazole Glucuronide diffusion extracellular to periplasm | Sulfathiazole Glucuronide [extracellular space] <=> Sulfathiazole Glucuronide [periplasm] | several | - | - | -
Glucuronate transport in via proton symport Sulfathiazole Glucuronide, periplasmatic | H+ [periplasm] + Sulfathiazole Glucuronide [periplasm] => H+ [cytosol] + Sulfathiazole Glucuronide [cytosol] | several | - | - | -
beta-glucuronidase reaction product export Sulfathiazole, periplasmatic | Sulfathiazole [cytosol] => Sulfathiazole [periplasm] | several | - | - | -
Sulfathiazole diffusion extracellular to periplasm | Sulfathiazole [extracellular space] <=> Sulfathiazole [periplasm] | several | - | - | -
Siroheme diffusion extracellular to periplasm | Siroheme [extracellular space] <=> Siroheme [periplasm] | several | - | - | -
Siroheme transport via ABC system, periplasmatic | ATP [cytosol] + H2O [cytosol] + Siroheme [periplasm] => ADP [cytosol] + H+ [cytosol] + phosphate [cytosol] + Siroheme [cytosol] | several | - | - | -
simvastatin-acyl-glucuronide diffusion extracellular to periplasm | simvastatin-acyl-glucuronide [extracellular space] <=> simvastatin-acyl-glucuronide [periplasm] | several | - | - | -
Glucuronate transport in via proton symport simvastatin-acyl-glucuronide, periplasmatic | H+ [periplasm] + simvastatin-acyl-glucuronide [periplasm] => H+ [cytosol] + simvastatin-acyl-glucuronide [cytosol] | several | - | - | -
2-Sulfamoylacetylphenol Glucuronide diffusion extracellular to periplasm | 2-Sulfamoylacetylphenol Glucuronide [extracellular space] <=> 2-Sulfamoylacetylphenol Glucuronide [periplasm] | several | - | - | -
Glucuronate transport in via proton symport 2-Sulfamoylacetylphenol Glucuronide, periplasmatic | H+ [periplasm] + 2-Sulfamoylacetylphenol Glucuronide [periplasm] => H+ [cytosol] + 2-Sulfamoylacetylphenol Glucuronide [cytosol] | several | - | - | -
beta-glucuronidase reaction product export 2-Sulfamoylacetylphenol, periplasmatic | 2-Sulfamoylacetylphenol [cytosol] => 2-Sulfamoylacetylphenol [periplasm] | several | - | - | -
2-Sulfamoylacetylphenol diffusion extracellular to periplasm | 2-Sulfamoylacetylphenol [extracellular space] <=> 2-Sulfamoylacetylphenol [periplasm] | several | - | - | -
beta-glucuronidase reaction product export simvastatin dihydroxy acid form, periplasmatic | simvastatin dihydroxy acid form [cytosol] => simvastatin dihydroxy acid form [periplasm] | several | - | - | -
simvastatin dihydroxy acid form diffusion extracellular to periplasm | simvastatin dihydroxy acid form [extracellular space] <=> simvastatin dihydroxy acid form [periplasm] | several | - | - | -
SN38 glucuronide diffusion extracellular to periplasm | SN38 glucuronide [extracellular space] <=> SN38 glucuronide [periplasm] | several | - | - | -
Glucuronate transport in via proton symport SN38 glucuronide, periplasmatic | H+ [periplasm] + SN38 glucuronide [periplasm] => H+ [cytosol] + SN38 glucuronide [cytosol] | several | - | - | -
beta-glucuronidase reaction product export SN-38 (active metabolite of irinotecan), periplasmatic | SN-38 [cytosol] => SN-38 [periplasm] | several | - | - | -
SN-38 diffusion extracellular to periplasm | SN-38 [extracellular space] <=> SN-38 [periplasm] | several | - | - | -
sulfate diffusion extracellular to periplasm | sulfate [extracellular space] <=> sulfate [periplasm] | several | - | - | -
sulfate transport in via proton symport, periplasmatic | H+ [periplasm] + sulfate [periplasm] <=> H+ [cytosol] + sulfate [cytosol] | several | - | - | -
sulfate transport via ABC system, periplasmatic | ATP [cytosol] + H2O [cytosol] + sulfate [periplasm] => ADP [cytosol] + H+ [cytosol] + phosphate [cytosol] + sulfate [cytosol] | several | 3.6.3.25 | - | -
Spermidine diffusion extracellular to periplasm | Spermidine [extracellular space] <=> Spermidine [periplasm] | several | - | - | -
spermidine transport via ABC system, periplasmatic | ATP [cytosol] + H2O [cytosol] + Spermidine [periplasm] => ADP [cytosol] + H+ [cytosol] + phosphate [cytosol] + Spermidine [cytosol] | several | 3.6.3.31 | - | -
Sulfinpyrazone Glucuronide diffusion extracellular to periplasm | Sulfinpyrazone Glucuronide [extracellular space] <=> Sulfinpyrazone Glucuronide [periplasm] | several | - | - | -
Glucuronate transport in via proton symport Sulfinpyrazone Glucuronide, periplasmatic | H+ [periplasm] + Sulfinpyrazone Glucuronide [periplasm] => H+ [cytosol] + Sulfinpyrazone Glucuronide [cytosol] | several | - | - | -
Sulfinpyrazone Sulfone Glucuronide diffusion extracellular to periplasm | Sulfinpyrazone Sulfone Glucuronide [extracellular space] <=> Sulfinpyrazone Sulfone Glucuronide [periplasm] | several | - | - | -
Glucuronate transport in via proton symport Sulfinpyrazone Sulfone Glucuronide, periplasmatic | H+ [periplasm] + Sulfinpyrazone Sulfone Glucuronide [periplasm] => H+ [cytosol] + Sulfinpyrazone Sulfone Glucuronide [cytosol] | several | - | - | -
beta-glucuronidase reaction product export Sulfinpyrazone Sulfone, periplasmatic | Sulfinpyrazone Sulfone [cytosol] => Sulfinpyrazone Sulfone [periplasm] | several | - | - | -
Sulfinpyrazone Sulfone diffusion extracellular to periplasm | Sulfinpyrazone Sulfone [extracellular space] <=> Sulfinpyrazone Sulfone [periplasm] | several | - | - | -
beta-glucuronidase reaction product export Sulfinpyrazone, periplasmatic | Sulfinpyrazone [cytosol] => Sulfinpyrazone [periplasm] | several | - | - | -
Sulfinpyrazone diffusion extracellular to periplasm | Sulfinpyrazone [extracellular space] <=> Sulfinpyrazone [periplasm] | several | - | - | -
Sitagliptin M3 (Ether Glucuronide Conjugate Of A Hydroxylated Derivative) diffusion extracellular to periplasm | Sitagliptin M3 (Ether Glucuronide Conjugate Of A Hydroxylated Derivative) [extracellular space] <=> Sitagliptin M3 (Ether Glucuronide Conjugate Of A Hydroxylated Derivative) [periplasm] | several | - | - | -
Glucuronate transport in via proton symport Sitagliptin M3 (Ether Glucuronide Conjugate Of A Hydroxylated Derivative), periplasm... <Preview truncated at 128 characters> | H+ [periplasm] + Sitagliptin M3 (Ether Glucuronide Conjugate Of A Hydroxylated Derivative) [periplasm] => H+ [cytosol] + Sitagliptin M3 (Ether Glucuronide Conjugate Of A Hydroxylated Derivative) [cytosol] | several | - | - | -
Sitagliptin M4 (N-Carbomyl Glucuronide Conjugate) diffusion extracellular to periplasm | Sitagliptin M4 (N-Carbomyl Glucuronide Conjugate) [extracellular space] <=> Sitagliptin M4 (N-Carbomyl Glucuronide Conjugate) [periplasm] | several | - | - | -
Glucuronate transport in via proton symport Sitagliptin M4 (N-Carbomyl Glucuronide Conjugate), periplasmatic | H+ [periplasm] + Sitagliptin M4 (N-Carbomyl Glucuronide Conjugate) [periplasm] => H+ [cytosol] + Sitagliptin M4 (N-Carbomyl Glucuronide Conjugate) [cytosol] | several | - | - | -
beta-glucuronidase reaction product export Sitagliptin, periplasmatic | Sitagliptin [cytosol] => Sitagliptin [periplasm] | several | - | - | -
Sitagliptin diffusion extracellular to periplasm | Sitagliptin [extracellular space] <=> Sitagliptin [periplasm] | several | - | - | -
Stachyose diffusion extracellular to periplasm | Stachyose [extracellular space] <=> Stachyose [periplasm] | several | - | - | -
stachyose transport via ABC system (import), periplasmatic | ATP [cytosol] + H2O [cytosol] + Stachyose [periplasm] => ADP [cytosol] + H+ [cytosol] + phosphate [cytosol] + Stachyose [cytosol] | several | - | - | -
Sucrose diffusion extracellular to periplasm | Sucrose [extracellular space] <=> Sucrose [periplasm] | several | - | - | -
sucrose transport via PEP:Pyr PTS, periplasmatic | Phosphoenolpyruvate [cytosol] + Sucrose [periplasm] => Pyruvate [cytosol] + Sucrose 6-phosphate [cytosol] | several | - | - | -
sulfoacetate diffusion extracellular to periplasm | sulfoacetate [extracellular space] <=> sulfoacetate [periplasm] | several | - | - | -
sulfoacetate transport via ABC system, periplasmatic | ATP [cytosol] + H2O [cytosol] + sulfoacetate [periplasm] => ADP [cytosol] + H+ [cytosol] + phosphate [cytosol] + sulfoacetate [cytosol] | several | - | - | -
S-4-Hydroxywarfarin Glucuronate diffusion extracellular to periplasm | S-4-Hydroxywarfarin Glucuronate [extracellular space] <=> S-4-Hydroxywarfarin Glucuronate [periplasm] | several | - | - | -
Glucuronate transport in via proton symport S-4-Hydroxywarfarin Glucuronate, periplasmatic | S-4-Hydroxywarfarin Glucuronate [periplasm] + H+ [periplasm] => S-4-Hydroxywarfarin Glucuronate [cytosol] + H+ [cytosol] | several | - | - | -
beta-glucuronidase reaction product export S-4-Hydroxywarfarin, periplasmatic | S-4-Hydroxywarfarin [cytosol] => S-4-Hydroxywarfarin [periplasm] | several | - | - | -
S-4-Hydroxywarfarin diffusion extracellular to periplasm | S-4-Hydroxywarfarin [extracellular space] <=> S-4-Hydroxywarfarin [periplasm] | several | - | - | -
S-6-Hydroxywarfarin Glucuronate diffusion extracellular to periplasm | S-6-Hydroxywarfarin Glucuronate [extracellular space] <=> S-6-Hydroxywarfarin Glucuronate [periplasm] | several | - | - | -
Glucuronate transport in via proton symport S-6-Hydroxywarfarin Glucuronate, periplasmatic | S-6-Hydroxywarfarin Glucuronate [periplasm] + H+ [periplasm] => S-6-Hydroxywarfarin Glucuronate [cytosol] + H+ [cytosol] | several | - | - | -
beta-glucuronidase reaction product export S-6-Hydroxywarfarin, periplasmatic | S-6-Hydroxywarfarin [cytosol] => S-6-Hydroxywarfarin [periplasm] | several | - | - | -
S-6-Hydroxywarfarin diffusion extracellular to periplasm | S-6-Hydroxywarfarin [extracellular space] <=> S-6-Hydroxywarfarin [periplasm] | several | - | - | -
D-Tagaturonate diffusion extracellular to periplasm | D-Tagaturonate [extracellular space] <=> D-Tagaturonate [periplasm] | several | - | - | -
D-Tagaturonate transport via ABC system, periplasmatic | ATP [cytosol] + H2O [cytosol] + D-Tagaturonate [periplasm] => ADP [cytosol] + H+ [cytosol] + phosphate [cytosol] + D-Tagaturonate [cytosol] | several | - | - | -
N-(2-Methyl-3-Chlorophenyl)-Anthranilic Acid diffusion extracellular to periplasm | N-(2-Methyl-3-Chlorophenyl)-Anthranilic Acid [extracellular space] <=> N-(2-Methyl-3-Chlorophenyl)-Anthranilic Acid [periplasm] | several | - | - | -
Glucuronate transport in via proton symport N-(2-Methyl-3-Chlorophenyl)-Anthranilic Acid, periplasmatic | H+ [periplasm] + N-(2-Methyl-3-Chlorophenyl)-Anthranilic Acid [periplasm] => H+ [cytosol] + N-(2-Methyl-3-Chlorophenyl)-Anthranilic Acid [cytosol] | several | - | - | -
Taurine diffusion extracellular to periplasm | Taurine [extracellular space] <=> Taurine [periplasm] | several | - | - | -
taurine transport via ABC system, periplasmatic | ATP [cytosol] + H2O [cytosol] + Taurine [periplasm] => ADP [cytosol] + H+ [cytosol] + phosphate [cytosol] + Taurine [cytosol] | several | 3.6.3.36 | - | -
Taurocholate diffusion extracellular to periplasm | taurocholate [extracellular space] <=> taurocholate [periplasm] | several | - | - | -
taurochenodeoxycholate diffusion extracellular to periplasm | taurochenodeoxycholate [extracellular space] <=> taurochenodeoxycholate [periplasm] | several | - | - | -
Taurodeoxycholic acid diffusion extracellular to periplasm | Taurodeoxycholic acid [extracellular space] <=> Taurodeoxycholic acid [periplasm] | several | - | - | -
Troglitazone Glucuronide diffusion extracellular to periplasm | Troglitazone Glucuronide [extracellular space] <=> Troglitazone Glucuronide [periplasm] | several | - | - | -
Glucuronate transport in via proton symport Troglitazone Glucuronide, periplasmatic | H+ [periplasm] + Troglitazone Glucuronide [periplasm] => H+ [cytosol] + Troglitazone Glucuronide [cytosol] | several | - | - | -
beta-glucuronidase reaction product export Troglitazone, periplasmatic | Troglitazone [cytosol] => Troglitazone [periplasm] | several | - | - | -
Troglitazone diffusion extracellular to periplasm | Troglitazone [extracellular space] <=> Troglitazone [periplasm] | several | - | - | -
Tetrahydrofolate secretion, periplasmatic | 5,6,7,8-Tetrahydrofolate [cytosol] => 5,6,7,8-Tetrahydrofolate [periplasm] | several | - | - | -
5,6,7,8-Tetrahydrofolate diffusion extracellular to periplasm | 5,6,7,8-Tetrahydrofolate [extracellular space] <=> 5,6,7,8-Tetrahydrofolate [periplasm] | several | - | - | -
Thiamin diffusion extracellular to periplasm | Thiamin [extracellular space] <=> Thiamin [periplasm] | several | - | - | -
thiamine transport via ABC system, periplasmatic | ATP [cytosol] + H2O [cytosol] + Thiamin [periplasm] => ADP [cytosol] + H+ [cytosol] + phosphate [cytosol] + Thiamin [cytosol] | several | - | - | -
Thiamine Transport in via Proton Antiport, periplasmatic | H+ [cytosol] + Thiamin [periplasm] <=> H+ [periplasm] + Thiamin [cytosol] | several | - | - | -
L-threonine diffusion extracellular to periplasm | L-threonine [extracellular space] <=> L-threonine [periplasm] | several | - | - | -
L-threonine reversible transport via proton symport, periplasmatic | H+ [periplasm] + L-threonine [periplasm] <=> H+ [cytosol] + L-threonine [cytosol] | several | - | - | -
beta-glucuronidase reaction product export thiomethyl-sulphoxide-conjugate-acetaminophen, periplasmatic | thiomethyl-sulphoxide-conjugate-acetaminophen [cytosol] => thiomethyl-sulphoxide-conjugate-acetaminophen [periplasm] | several | - | - | -
thiomethyl-sulphoxide-conjugate-acetaminophen diffusion extracellular to periplasm | thiomethyl-sulphoxide-conjugate-acetaminophen [extracellular space] <=> thiomethyl-sulphoxide-conjugate-acetaminophen [periplasm] | several | - | - | -
Thymidine diffusion extracellular to periplasm | Thymidine [extracellular space] <=> Thymidine [periplasm] | several | - | - | -
Thymidine Transport in via Proton Symport Reversible, periplasmatic | H+ [periplasm] + Thymidine [periplasm] <=> H+ [cytosol] + Thymidine [cytosol] | several | - | - | -
Thymidine Transport in via Sodium Symport, periplasmatic | Sodium [periplasm] + Thymidine [periplasm] => Sodium [cytosol] + Thymidine [cytosol] | several | - | - | -
beta-glucuronidase reaction product export Tolfenamic Acid 1A, periplasmatic | Tolfenamic Acid 1A [cytosol] => Tolfenamic Acid 1A [periplasm] | several | - | - | -
Tolfenamic Acid 1A diffusion extracellular to periplasm | Tolfenamic Acid 1A [extracellular space] <=> Tolfenamic Acid 1A [periplasm] | several | - | - | -
beta-glucuronidase reaction product export Tolfenamic Acid 1B, periplasmatic | Tolfenamic Acid 1B [cytosol] => Tolfenamic Acid 1B [periplasm] | several | - | - | -
Tolfenamic Acid 1B diffusion extracellular to periplasm | Tolfenamic Acid 1B [extracellular space] <=> Tolfenamic Acid 1B [periplasm] | several | - | - | -
beta-glucuronidase reaction product export Tolfenamic Acid 1X, periplasmatic | Tolfenamic Acid 1X [cytosol] => Tolfenamic Acid 1X [periplasm] | several | - | - | -
Tolfenamic Acid 1X diffusion extracellular to periplasm | Tolfenamic Acid 1X [extracellular space] <=> Tolfenamic Acid 1X [periplasm] | several | - | - | -
beta-glucuronidase reaction product export Tolfenamic Acid 2A, periplasmatic | Tolfenamic Acid 2A [cytosol] => Tolfenamic Acid 2A [periplasm] | several | - | - | -
Tolfenamic Acid 2A diffusion extracellular to periplasm | Tolfenamic Acid 2A [extracellular space] <=> Tolfenamic Acid 2A [periplasm] | several | - | - | -
beta-glucuronidase reaction product export Tolfenamic Acid 2, periplasmatic | Tolfenamic Acid 2 [cytosol] => Tolfenamic Acid 2 [periplasm] | several | - | - | -
Tolfenamic Acid 2 diffusion extracellular to periplasm | Tolfenamic Acid 2 [extracellular space] <=> Tolfenamic Acid 2 [periplasm] | several | - | - | -
beta-glucuronidase reaction product export Tolfenamic Acid 3, periplasmatic | Tolfenamic Acid 3 [cytosol] => Tolfenamic Acid 3 [periplasm] | several | - | - | -
Tolfenamic Acid 3 diffusion extracellular to periplasm | Tolfenamic Acid 3 [extracellular space] <=> Tolfenamic Acid 3 [periplasm] | several | - | - | -
beta-glucuronidase reaction product export Tolfenamic Acid 4, periplasmatic | Tolfenamic Acid 4 [cytosol] => Tolfenamic Acid 4 [periplasm] | several | - | - | -
Tolfenamic Acid 4 diffusion extracellular to periplasm | Tolfenamic Acid 4 [extracellular space] <=> Tolfenamic Acid 4 [periplasm] | several | - | - | -
N-(2-Hydroxymethyl-3-Chlorophenyl)-Anthranilic Acid  diffusion extracellular to periplasm | N-(2-Hydroxymethyl-3-Chlorophenyl)-Anthranilic Acid [extracellular space] <=> N-(2-Hydroxymethyl-3-Chlorophenyl)-Anthranilic Acid [periplasm] | several | - | - | -
Glucuronate transport in via proton symport N-(2-Hydroxymethyl-3-Chlorophenyl)-Anthranilic Acid, periplasmatic | H+ [periplasm] + N-(2-Hydroxymethyl-3-Chlorophenyl)-Anthranilic Acid [periplasm] => H+ [cytosol] + N-(2-Hydroxymethyl-3-Chlorophenyl)-Anthranilic Acid [cytosol] | several | - | - | -
N-(2-Hydroxymethyl-3-Chloro-4-Hydroxyphenyl)-Anthranilic Acid  diffusion extracellular to periplasm | N-(2-Hydroxymethyl-3-Chloro-4-Hydroxyphenyl)-Anthranilic Acid [extracellular space] <=> N-(2-Hydroxymethyl-3-Chloro-4-Hydroxyphenyl)-Anthranilic Acid [periplasm] | several | - | - | -
Glucuronate transport in via proton symport N-(2-Hydroxymethyl-3-Chloro-4-Hydroxyphenyl)-Anthranilic Acid, periplasmatic | H+ [periplasm] + N-(2-Hydroxymethyl-3-Chloro-4-Hydroxyphenyl)-Anthranilic Acid [periplasm] => H+ [cytosol] + N-(2-Hydroxymethyl-3-Chloro-4-Hydroxyphenyl)-Anthranilic Acid [cytosol] | several | - | - | -
N-(2-Formyl-3-Chlorophenyl) Anthranilic Acid  diffusion extracellular to periplasm | N-(2-Formyl-3-Chlorophenyl) Anthranilic Acid [extracellular space] <=> N-(2-Formyl-3-Chlorophenyl) Anthranilic Acid [periplasm] | several | - | - | -
Glucuronate transport in via proton symport N-(2-Formyl-3-Chlorophenyl) Anthranilic Acid, periplasmatic | H+ [periplasm] + N-(2-Formyl-3-Chlorophenyl) Anthranilic Acid [periplasm] => H+ [cytosol] + N-(2-Formyl-3-Chlorophenyl) Anthranilic Acid [cytosol] | several | - | - | -
Tolfenamic Acid M4A diffusion extracellular to periplasm | Tolfenamic Acid M4A [extracellular space] <=> Tolfenamic Acid M4A [periplasm] | several | - | - | -
Glucuronate transport in via proton symport Tolfenamic Acid M4A, periplasmatic | H+ [periplasm] + Tolfenamic Acid M4A [periplasm] => H+ [cytosol] + Tolfenamic Acid M4A [cytosol] | several | - | - | -
N-(2-Methyl-3- Chloro-4-Hydroxyphenyl)-Anthranilic Acid  diffusion extracellular to periplasm | N-(2-Methyl-3- Chloro-4-Hydroxyphenyl)-Anthranilic Acid [extracellular space] <=> N-(2-Methyl-3- Chloro-4-Hydroxyphenyl)-Anthranilic Acid [periplasm] | several | - | - | -
Glucuronate transport in via proton symport N-(2-Methyl-3- Chloro-4-Hydroxyphenyl)-Anthranilic Acid, periplasmatic | H+ [periplasm] + N-(2-Methyl-3- Chloro-4-Hydroxyphenyl)-Anthranilic Acid [periplasm] => H+ [cytosol] + N-(2-Methyl-3- Chloro-4-Hydroxyphenyl)-Anthranilic Acid [cytosol] | several | - | - | -
Tolfenamic Acid M5A diffusion extracellular to periplasm | Tolfenamic Acid M5A [extracellular space] <=> Tolfenamic Acid M5A [periplasm] | several | - | - | -
Glucuronate transport in via proton symport Tolfenamic Acid M5A, periplasmatic | H+ [periplasm] + Tolfenamic Acid M5A [periplasm] => H+ [cytosol] + Tolfenamic Acid M5A [cytosol] | several | - | - | -
Tolfenamic Acid M5B diffusion extracellular to periplasm | Tolfenamic Acid M5B [extracellular space] <=> Tolfenamic Acid M5B [periplasm] | several | - | - | -
Glucuronate transport in via proton symport Tolfenamic Acid M5B, periplasmatic | H+ [periplasm] + Tolfenamic Acid M5B [periplasm] => H+ [cytosol] + Tolfenamic Acid M5B [cytosol] | several | - | - | -
N-(2-Methyl-3-Chloro-5-Hydroxyphenyl)-Anthranilic Acid  diffusion extracellular to periplasm | N-(2-Methyl-3-Chloro-5-Hydroxyphenyl)-Anthranilic Acid [extracellular space] <=> N-(2-Methyl-3-Chloro-5-Hydroxyphenyl)-Anthranilic Acid [periplasm] | several | - | - | -
Glucuronate transport in via proton symport N-(2-Methyl-3-Chloro-5-Hydroxyphenyl)-Anthranilic Acid, periplasmatic | H+ [periplasm] + N-(2-Methyl-3-Chloro-5-Hydroxyphenyl)-Anthranilic Acid [periplasm] => H+ [cytosol] + N-(2-Methyl-3-Chloro-5-Hydroxyphenyl)-Anthranilic Acid [cytosol] | several | - | - | -
beta-glucuronidase reaction product export N-(2-Methyl-3-Chloro-5-Hydroxyphenyl)-Anthranilic Acid, periplasmatic | N-(2-Methyl-3-Chloro-5-Hydroxyphenyl)-Anthranilic Acid [cytosol] => N-(2-Methyl-3-Chloro-5-Hydroxyphenyl)-Anthranilic Acid [periplasm] | several | - | - | -
N-(2-Carboxy-3-Chlorophenyl)-Anthranilic Acid  diffusion extracellular to periplasm | N-(2-Carboxy-3-Chlorophenyl)-Anthranilic Acid [extracellular space] <=> N-(2-Carboxy-3-Chlorophenyl)-Anthranilic Acid [periplasm] | several | - | - | -
Glucuronate transport in via proton symport N-(2-Carboxy-3-Chlorophenyl)-Anthranilic Acid, periplasmatic | H+ [periplasm] + N-(2-Carboxy-3-Chlorophenyl)-Anthranilic Acid [periplasm] => H+ [cytosol] + N-(2-Carboxy-3-Chlorophenyl)-Anthranilic Acid [cytosol] | several | - | - | -
N-(2-Methyl-3-Chloro-4-Metoxyphenyl)-Anthranilic Acid  diffusion extracellular to periplasm | N-(2-Methyl-3-Chloro-4-Metoxyphenyl)-Anthranilic Acid [extracellular space] <=> N-(2-Methyl-3-Chloro-4-Metoxyphenyl)-Anthranilic Acid [periplasm] | several | - | - | -
Glucuronate transport in via proton symport N-(2-Methyl-3-Chloro-4-Metoxyphenyl)-Anthranilic Acid, periplasmatic | H+ [periplasm] + N-(2-Methyl-3-Chloro-4-Metoxyphenyl)-Anthranilic Acid [periplasm] => H+ [cytosol] + N-(2-Methyl-3-Chloro-4-Metoxyphenyl)-Anthranilic Acid [cytosol] | several | - | - | -
beta-glucuronidase reaction product export Tolfenamic Acid, periplasmatic | Tolfenamic Acid [cytosol] => Tolfenamic Acid [periplasm] | several | - | - | -
Tolfenamic Acid diffusion extracellular to periplasm | Tolfenamic Acid [extracellular space] <=> Tolfenamic Acid [periplasm] | several | - | - | -
Telmisartan Glucuronide diffusion extracellular to periplasm | Telmisartan Glucuronide [extracellular space] <=> Telmisartan Glucuronide [periplasm] | several | - | - | -
Glucuronate transport in via proton symport Telmisartan Glucuronide, periplasmatic | H+ [periplasm] + Telmisartan Glucuronide [periplasm] => H+ [cytosol] + Telmisartan Glucuronide [cytosol] | several | - | - | -
beta-glucuronidase reaction product export Telmisartan, periplasmatic | Telmisartan [cytosol] => Telmisartan [periplasm] | several | - | - | -
Telmisartan diffusion extracellular to periplasm | Telmisartan [extracellular space] <=> Telmisartan [periplasm] | several | - | - | -
beta-glucuronidase reaction product export thiomethyl-conjugate-acetaminophen, periplasmatic | thiomethyl-conjugate-acetaminophen [cytosol] => thiomethyl-conjugate-acetaminophen [periplasm] | several | - | - | -
thiomethyl-conjugate-acetaminophen diffusion extracellular to periplasm | thiomethyl-conjugate-acetaminophen [extracellular space] <=> thiomethyl-conjugate-acetaminophen [periplasm] | several | - | - | -
Trimethylamine N-oxide diffusion extracellular to periplasm | Trimethylamine N-oxide [extracellular space] <=> Trimethylamine N-oxide [periplasm] | several | - | - | -
trimethylamine diffusion extracellular to periplasm | trimethylamine [extracellular space] <=> trimethylamine [periplasm] | several | - | - | -
Tolcapone N-Acetyl Amino Glucuronide diffusion extracellular to periplasm | Tolcapone N-Acetyl Amino Glucuronide [extracellular space] <=> Tolcapone N-Acetyl Amino Glucuronide [periplasm] | several | - | - | -
Glucuronate transport in via proton symport Tolcapone N-Acetyl Amino Glucuronide, periplasmatic | H+ [periplasm] + Tolcapone N-Acetyl Amino Glucuronide [periplasm] => H+ [cytosol] + Tolcapone N-Acetyl Amino Glucuronide [cytosol] | several | - | - | -
beta-glucuronidase reaction product export Tolcapone N-Acetyl Amino Metabolite, periplasmatic | Tolcapone N-Acetyl Amino Metabolite [cytosol] => Tolcapone N-Acetyl Amino Metabolite [periplasm] | several | - | - | -
Tolcapone N-Acetyl Amino Metabolite diffusion extracellular to periplasm | Tolcapone N-Acetyl Amino Metabolite [extracellular space] <=> Tolcapone N-Acetyl Amino Metabolite [periplasm] | several | - | - | -
Tolcapone Amine Glucuronide diffusion extracellular to periplasm | Tolcapone Amine Glucuronide [extracellular space] <=> Tolcapone Amine Glucuronide [periplasm] | several | - | - | -
Glucuronate transport in via proton symport Tolcapone Amine Glucuronide, periplasmatic | H+ [periplasm] + Tolcapone Amine Glucuronide [periplasm] => H+ [cytosol] + Tolcapone Amine Glucuronide [cytosol] | several | - | - | -
beta-glucuronidase reaction product export Tolcapone Amine Derivative, periplasmatic | Tolcapone Amine Derivative [cytosol] => Tolcapone Amine Derivative [periplasm] | several | - | - | -
Tolcapone Amine Derivative diffusion extracellular to periplasm | Tolcapone Amine Derivative [extracellular space] <=> Tolcapone Amine Derivative [periplasm] | several | - | - | -
Tolcapone 3-Beta-D-Glucuronide diffusion extracellular to periplasm | Tolcapone 3-Beta-D-Glucuronide [extracellular space] <=> Tolcapone 3-Beta-D-Glucuronide [periplasm] | several | - | - | -
Glucuronate transport in via proton symport Tolcapone 3-Beta-D-Glucuronide, periplasmatic | H+ [periplasm] + Tolcapone 3-Beta-D-Glucuronide [periplasm] => H+ [cytosol] + Tolcapone 3-Beta-D-Glucuronide [cytosol] | several | - | - | -
beta-glucuronidase reaction product export Tolcapone?Ñ?è, periplasmatic | Tolcapone [cytosol] => Tolcapone [periplasm] | several | - | - | -
Tolcapone?Ñ?è diffusion extracellular to periplasm | Tolcapone [extracellular space] <=> Tolcapone [periplasm] | several | - | - | -
beta-glucuronidase reaction product export Tempol Hydroxylamine, periplasmatic | Tempol Hydroxylamine [cytosol] => Tempol Hydroxylamine [periplasm] | several | - | - | -
Tempol Hydroxylamine diffusion extracellular to periplasm | Tempol Hydroxylamine [extracellular space] <=> Tempol Hydroxylamine [periplasm] | several | - | - | -
Tempol 1-O-Glucuronide And 4-O-Glucoside diffusion extracellular to periplasm | Tempol 1-O-Glucuronide And 4-O-Glucoside [extracellular space] <=> Tempol 1-O-Glucuronide And 4-O-Glucoside [periplasm] | several | - | - | -
Glucuronate transport in via proton symport Tempol 1-O-Glucuronide And 4-O-Glucoside, periplasmatic | H+ [periplasm] + Tempol 1-O-Glucuronide And 4-O-Glucoside [periplasm] => H+ [cytosol] + Tempol 1-O-Glucuronide And 4-O-Glucoside [cytosol] | several | - | - | -
Tempol 4-O-Glucuronide diffusion extracellular to periplasm | Tempol 4-O-Glucuronide [extracellular space] <=> Tempol 4-O-Glucuronide [periplasm] | several | - | - | -
Glucuronate transport in via proton symport Tempol 4-O-Glucuronide, periplasmatic | H+ [periplasm] + Tempol 4-O-Glucuronide [periplasm] => H+ [cytosol] + Tempol 4-O-Glucuronide [cytosol] | several | - | - | -
beta-glucuronidase reaction product export Tempol 4-O-Glucoside, periplasmatic | Tempol 4-O-Glucoside [cytosol] => Tempol 4-O-Glucoside [periplasm] | several | - | - | -
Tempol 4-O-Glucoside diffusion extracellular to periplasm | Tempol 4-O-Glucoside [extracellular space] <=> Tempol 4-O-Glucoside [periplasm] | several | - | - | -
Trehalose diffusion extracellular to periplasm | Trehalose [extracellular space] <=> Trehalose [periplasm] | several | - | - | -
trehalose transport via PEP:Pyr PTS, periplasmatic | Phosphoenolpyruvate [cytosol] + Trehalose [periplasm] => Pyruvate [cytosol] + alpha,alpha-Trehalose 6-phosphate [cytosol] | several | 2.7.1.69 | - | -
L-tryptophan diffusion extracellular to periplasm | L-tryptophan [extracellular space] <=> L-tryptophan [periplasm] | several | - | - | -
L-tryptophan reversible transport via proton symport, periplasmatic | H+ [periplasm] + L-tryptophan [periplasm] <=> H+ [cytosol] + L-tryptophan [cytosol] | several | - | - | -
thiomethyl-sulphoxide-acetaminophen-glucuronide diffusion extracellular to periplasm | thiomethyl-sulphoxide-acetaminophen-glucuronide [extracellular space] <=> thiomethyl-sulphoxide-acetaminophen-glucuronide [periplasm] | several | - | - | -
Glucuronate transport in via proton symport thiomethyl-sulphoxide-acetaminophen-glucuronide, periplasmatic | H+ [periplasm] + thiomethyl-sulphoxide-acetaminophen-glucuronide [periplasm] => H+ [cytosol] + thiomethyl-sulphoxide-acetaminophen-glucuronide [cytosol] | several | - | - | -
thiosulfate(2-) diffusion extracellular to periplasm | thiosulfate(2-) [extracellular space] <=> thiosulfate(2-) [periplasm] | several | - | - | -
thiosulfate transport via ABC system, periplasmatic | ATP [cytosol] + H2O [cytosol] + thiosulfate(2-) [periplasm] => ADP [cytosol] + H+ [cytosol] + phosphate [cytosol] + thiosulfate(2-) [cytosol] | several | 3.6.3.25 | - | -
tetradecanoate (n-C14:0) diffusion extracellular to periplasm | tetradecanoate (n-C14:0) [extracellular space] <=> tetradecanoate (n-C14:0) [periplasm] | several | - | - | -
Tetradecanoate transport via proton symport, periplasmatic | H+ [periplasm] + tetradecanoate (n-C14:0) [periplasm] => H+ [cytosol] + tetradecanoate (n-C14:0) [cytosol] | several | - | - | -
L-tyrosine diffusion extracellular to periplasm | L-tyrosine [extracellular space] <=> L-tyrosine [periplasm] | several | - | - | -
L-tyrosine reversible transport via proton symport, periplasmatic | H+ [periplasm] + L-tyrosine [periplasm] <=> H+ [cytosol] + L-tyrosine [cytosol] | several | - | - | -
uracil diffusion extracellular to periplasm | uracil [extracellular space] <=> uracil [periplasm] | several | - | - | -
uracil transport in via proton symport, periplasmatic | H+ [periplasm] + uracil [periplasm] => H+ [cytosol] + uracil [cytosol] | several | - | - | -
Uridine diffusion extracellular to periplasm | Uridine [extracellular space] <=> Uridine [periplasm] | several | - | - | -
Uridine Transport in via Proton Symport Reversible, periplasmatic | H+ [periplasm] + Uridine [periplasm] <=> H+ [cytosol] + Uridine [cytosol] | several | - | - | -
Uridine Transport in via Sodium Symport, periplasmatic | Sodium [periplasm] + Uridine [periplasm] => Sodium [cytosol] + Uridine [cytosol] | several | - | - | -
L-valine diffusion extracellular to periplasm | L-valine [extracellular space] <=> L-valine [periplasm] | several | - | - | -
L-valine transport via ABC system, periplasmatic | ATP [cytosol] + H2O [cytosol] + L-valine [periplasm] => ADP [cytosol] + H+ [cytosol] + phosphate [cytosol] + L-valine [cytosol] | several | - | - | -
L-valine reversible transport via proton symport, periplasmatic | H+ [periplasm] + L-valine [periplasm] <=> H+ [cytosol] + L-valine [cytosol] | several | - | - | -
Xanthine diffusion extracellular to periplasm | Xanthine [extracellular space] <=> Xanthine [periplasm] | several | - | - | -
xanthine transport in via proton symport, periplasmatic | H+ [periplasm] + Xanthine [periplasm] => H+ [cytosol] + Xanthine [cytosol] | several | - | - | -
xanthosine diffusion extracellular to periplasm | xanthosine [extracellular space] <=> xanthosine [periplasm] | several | - | - | -
Xanthosine transport via proton symport (periplasm), periplasmatic | H+ [periplasm] + xanthosine [periplasm] <=> H+ [cytosol] + xanthosine [cytosol] | several | - | - | -
aldehydo-D-xylose diffusion extracellular to periplasm | aldehydo-D-xylose [extracellular space] <=> aldehydo-D-xylose [periplasm] | several | - | - | -
D-xylose transport via ABC system, periplasmatic | ATP [cytosol] + H2O [cytosol] + aldehydo-D-xylose [periplasm] => ADP [cytosol] + H+ [cytosol] + phosphate [cytosol] + aldehydo-D-xylose [cytosol] | several | - | - | -
D-Xylose Reversible Transport, periplasmatic | aldehydo-D-xylose [periplasm] <=> aldehydo-D-xylose [cytosol] | several | - | - | -
Zinc diffusion extracellular to periplasm | Zinc [extracellular space] <=> Zinc [periplasm] | several | - | - | -
zinc transport via ABC system, periplasmatic | ATP [cytosol] + H2O [cytosol] + Zinc [periplasm] => ADP [cytosol] + H+ [cytosol] + phosphate [cytosol] + Zinc [cytosol] | several | 3.6.3.5 | - | -

Subsystem: Transport, periplasmatic